One subsystem of 90245.4 (emmamglass/PATHGENN), a genome-scale metabolic model of Oligella urethralis: 14 reactions and 11 genes.
The model file names no subsystems; reactions are grouped by the subsystem or pathway that their identifiers have in BiGG, VMH, KEGG or MetaCyc, so a group may be only a fragment of its pathway.
The model names genes by KEGG entries, such as our:CEQ07_05795. These are probably homologs, not this organism's own genes.

reaction | equation | compartment | EC | gene rule | PMID
Molybdenum Cofactor Biosynthesis Protein 1 | H2O + GTP => 8-amino-2,12,12-trihydroxy-4,4a,5a,6,9,10,11,11a,12,12a-decahydro-[1,3,2]dioxaphosphinino[4',5':5,6]pyrano[3,2-g]pteridine 2-oxide + PPi + H+ | cytosol | 4.1.99.18 | our:CEQ07_05795 | -
Gtp 8,9-Hydrolase | H2O + GTP => Formamidopyrimidine nucleoside triphosphate + H+ | cytosol | 3.5.4.16 | fpd:CTM68_01020 or our:CEQ07_06910 or our:CEQ07_06970 | -
Formamidopyrimidine Nucleoside Triphosphate Amidohydrolase | H2O + Formamidopyrimidine nucleoside triphosphate <=> 2,5-Diaminopyrimidine nucleoside triphosphate + Formate + H+ | cytosol | 3.5.4.16 | fpd:CTM68_01020 or our:CEQ07_06910 or our:CEQ07_06970 | -
2,5-Diaminopyrimidine Nucleoside Triphosphate Mutase | 2,5-Diaminopyrimidine nucleoside triphosphate <=> 2,5-Diamino-6-(5'-triphosphoryl-3',4'-trihydroxy-2'-oxopentyl)- amino-4-oxopyrimidine | cytosol | 3.5.4.16 | fpd:CTM68_01020 or our:CEQ07_06910 or our:CEQ07_06970 | -
2-Amino-4-Hydroxy-6-(Erythro-1,2,3-Trihydroxypropyl) Dihydropteridine Triphosphate Hydrolase | 2,5-Diamino-6-(5'-triphosphoryl-3',4'-trihydroxy-2'-oxopentyl)- amino-4-oxopyrimidine => 7,8-Dihydroneopterin 3'-triphosphate + H2O | cytosol | 3.5.4.16 | fpd:CTM68_01020 or our:CEQ07_06910 or our:CEQ07_06970 | -
2-Amino-4-Hydroxy-6-(Erythro-1,2,3-Trihydroxypropyl) Dihydropteridine Triphosphate Phosphohydrolase (Alkaline Optimum) | 3 H2O + 7,8-Dihydroneopterin 3'-triphosphate => Dihydroneopterin + 3 Phosphate + 2 H+ | cytosol | 3.1.3.1 | llm:llmg_1854 | -
Dihydroneopterin Aldolase | Dihydroneopterin <=> Glycolaldehyde + 6-hydroxymethyl dihydropterin | cytosol | 4.1.2.25 | our:CEQ07_02130 | -
2-Amino-4-hydroxy-6-hydroxymethyl-7,8-dihydropteridine:4- | ABEE + 6-hydroxymethyl dihydropterin <=> H2O + Dihydropteroate | cytosol | 2.5.1.15 | our:CEQ07_03295 | -
7,8-dihydrofolate synthetase | Dihydropteroate + ATP + L-Glutamate => ADP + Phosphate + H+ + Dihydrofolate | cytosol | 6.3.2.12, 6.3.2.17 | our:CEQ07_05995 | -
2-amino-4-hydroxy-6-hydroxymethyldihydropteridine diphosphokinase | ATP + 6-hydroxymethyl dihydropterin <=> AMP + 2 H+ + 2-Amino-4-hydroxy-6-hydroxymethyl-7-8-dihydropteridinediphosphate | cytosol | 2.7.6.3 | our:CEQ07_03110 | -
(2-amino-4-hydroxy-7,8-dihydropteridin-6-yl)methyl-diphosphate:4-aminobenzoate 2-amino-4-hydroxydihydropteridine-6-methenyltransferase | ABEE + 2-Amino-4-hydroxy-6-hydroxymethyl-7-8-dihydropteridinediphosphate => PPi + Dihydropteroate | cytosol | 2.5.1.15 | our:CEQ07_03295 | -
7-carboxy-7-carbaguanine:ammonia ligase (ADP-forming) | 2-amino-4-oxo-4,7-dihydro-3H-pyrrolo[2,3-d]pyrimidine-5-carboxylate + ATP + NH3 => 7-Cyano-7-deazaguanine + H2O + ADP + Phosphate + H+ | cytosol | 6.3.4.20 | our:CEQ07_06745 | -
Aminodeoxychorismate Synthase | L-Glutamine + Chorismate <=> ADC + L-Glutamate | cytosol | 2.6.1.85 | our:CEQ07_06200 | -
Aminodeoxychorismate Lyase | ADC => Pyruvate + H+ + ABEE | cytosol | 4.1.3.38 | our:CEQ07_06200 | -

Genes: our:CEQ07_05795, our:CEQ07_05995, fpd:CTM68_01020, our:CEQ07_06910, our:CEQ07_06970, our:CEQ07_06745, llm:llmg_1854, our:CEQ07_02130, our:CEQ07_03295, our:CEQ07_06200, our:CEQ07_03110

Subsystem: Folate biosynthesis